Ubiquinone and other terpenoid-quinone biosynthesis in Faucicola osloensis
Subsystem of 34062.31 (emmamglass/PATHGENN), a genome-scale metabolic model of Faucicola osloensis. It holds 20 reactions and 20 genes.
The model file names no subsystems; reactions are grouped by the subsystem or pathway that their identifiers have in BiGG, VMH, KEGG or MetaCyc, so a group may be only a fragment of its pathway.
Identifiers like mos:AXE82_03650 are KEGG genes, often of other species, which seem to stand in for this genome's matching genes.

1. Tyrosine Transaminase (rxn37937_c), EC 2.6.1.1, 2.6.1.5, 2.6.1.57
   2-Oxoglutarate + L-Tyrosine ⇌ p-hydroxyphenylpyruvate + L-Glutamate  (cytosol)
   Genes: mos:AXE82_03650 or mos:AXE82_01275 or mos:AXE82_01510 or pmut:DPM13_18890

2. 4-Hydroxybenzoyl-CoA hydrolase (rxn00965_c), EC 3.1.2.23
   4-Hydroxybenzoyl-CoA + H2O → CoA + H+ + 4-Hydroxybenzoate  (cytosol)
   Genes: emo:DM558_14475 or zal:AZF00_05625

3. All-Trans-Octaprenyl-Diphosphate:4-Hydroxybenzoate 3-Octaprenyltransferase (rxn03893_c), EC 2.5.1.-, 2.5.1.39
   4-Hydroxybenzoate + Farnesylfarnesylgeraniol → 3-Octaprenyl-4-hydroxybenzoate + PPi + H+  (cytosol)
   Genes: mos:AXE82_04100

4. Polyisopentenylpyrolinate:4-hydroxybenzoate nonaprenyltransferase (rxn11643_c), EC 2.5.1.-, 2.5.1.39
   Polyprenyl diphosphate + 4-Hydroxybenzoate ⇌ 4-Hydroxy-3-polyprenylbenzoate + PPi + H+  (cytosol)
   Genes: mos:AXE82_04100

5. S-Adenosyl-L-Methione:Demethylmenaquinone Methyltransferase (rxn06831_c), EC 2.1.1.163
   2dmmq7 + S-Adenosyl-L-methionine ⇌ S-Adenosyl-homocysteine + H+ + mql7  (cytosol)
   Genes: hyd:PK28_09045 or stea:C0679_08215 or mos:AXE82_01225

6. R08774 (rxn15783_c), EC 2.1.1.201
   S-Adenosyl-L-methionine + 2-Polyprenyl-6-methoxy-1,4-benzoquinone ⇌ 2-Polyprenyl-3-methyl-6-methoxy-1,4-benzoquinone + S-Adenosyl-homocysteine + H+  (cytosol)
   Genes: hyd:PK28_09045 or stea:C0679_08215 or mos:AXE82_01225

7. S-adenosyl-L-methione:demethylmenaquinol methyltransferase (rxn16584_c), EC 2.1.1.163
   Demethylmenaquinol + S-Adenosyl-L-methionine ⇌ S-Adenosyl-homocysteine + H+ + Menaquinol  (cytosol)
   Genes: hyd:PK28_09045 or stea:C0679_08215 or mos:AXE82_01225

8. R05614 (rxn32357_c), EC 2.1.1.64
   2-Octaprenyl-3-methyl-5-hydroxy-6-methoxy-1,4-benzoquinone + S-Adenosyl-L-methionine ⇌ Ubiquinone-8 + S-Adenosyl-homocysteine + 3 H+  (cytosol)
   Genes: cna:AB433_02150 or mcub:MCBB_1458 or lue:DCD74_05440

9. S-Adenosyl-L-Methionine:3-(All-Trans-Octaprenyl)Benzene-1,2-Diol 2-O-Methyltransferase (rxn03395_c), EC 2.1.1.222
   2-Octaprenyl-6-hydroxyphenol + S-Adenosyl-L-methionine ⇌ 2-Octaprenyl-6-methoxyphenol + S-Adenosyl-homocysteine + H+  (cytosol)
   Genes: cna:AB433_02150 or mcub:MCBB_1458 or lue:DCD74_05440

10. S-Adenosyl-L-Methionine:3-Polyprenylcatechol 1-O-Methyltransferase; (rxn33220_c), EC 2.1.1.-, 2.1.1.222
   3-Polyprenylcatechol + S-Adenosyl-L-methionine ⇌ S-Adenosyl-homocysteine + H+ + 2-Polyprenyl-6-methoxyphenol  (cytosol)
   Genes: cna:AB433_02150 or mcub:MCBB_1458 or lue:DCD74_05440

11. R08781 (rxn15785_c), EC 2.1.1.114, 2.1.1.64
   S-Adenosyl-L-methionine + 2-Polyprenyl-3-methyl-5-hydroxy-6-methoxy-1,4-benzoquinone ⇌ Q + S-Adenosyl-homocysteine  (cytosol)
   Genes: cna:AB433_02150 or mcub:MCBB_1458 or lue:DCD74_05440

12. R08773 (rxn15782_c), EC 1.14.13.-
   2-Polyprenyl-6-methoxyphenol + O2 ⇌ 2-Polyprenyl-6-methoxy-1,4-benzoquinone + H2O  (cytosol)
   Genes: mos:AXE82_08720

13. Nadh:Menaquinone Oxidoreductase (rxn11156_c), EC 1.6.5.2
   mql7 + NADH + H+ ⇌ Menaquinol + NAD  (cytosol)
   Genes: mos:AXE82_00585 or dew:DGWBC_1751

14. R08775 (rxn15784_c), EC 1.14.13.-
   2-Polyprenyl-3-methyl-6-methoxy-1,4-benzoquinone + NADPH + O2 ⇌ 2-Polyprenyl-3-methyl-5-hydroxy-6-methoxy-1,4-benzoquinone + H2O + NADP  (cytosol)
   Genes: mos:AXE82_09370

15. rxn03397_c, EC 2.1.1.201
   2-Octaprenyl-6-methoxy-1,4-benzoquinone + S-Adenosyl-L-methionine → 2-Octaprenyl-3-methyl-6-methoxy-1,4-benzoquinone + S-Adenosyl-homocysteine + H+  (cytosol)
   Genes: hyd:PK28_09045 or stea:C0679_08215 or mos:AXE82_01225

16. rxn03394 (rxn03394_c), EC 1.14.13.-
   2-Octaprenylphenol + NADPH + O2 + H+ → 2-Octaprenyl-6-hydroxyphenol + H2O + NADP  (cytosol)
   Genes: mos:AXE82_08725

17. 2-polyprenylphenol,NADPH:oxygen oxidoreductase (6-hydroxylating) (rxn32466_c)
   2-Polyprenylphenol + NADPH + O2 + H+ ⇌ H2O + NADP + 3-Polyprenylcatechol  (cytosol)
   Genes: mos:AXE82_08725

18. 1,4-dihydroxy-2-naphthoyl-CoA hydrolase (rxn25494_c), EC 3.1.2.28
   1,4-Dihydroxy-2-naphthoyl-CoA + H2O → CoA + H+ + 1-4-Dihydroxy-2-naphthoate  (cytosol)
   Genes: cacn:RN83_04440

19. rxn04673 (rxn04673_c), EC 2.5.1.-
   1-4-Dihydroxy-2-naphthoate + Phytyl diphosphate → Demethylphylloquinone + CO2 + PPi + 2 H+  (cytosol)
   Genes: mos:AXE82_06410

20. rxn04674 (rxn04674_c), EC 2.1.1.163
   Demethylphylloquinone + S-Adenosyl-L-methionine → Vitamin K1 + S-Adenosyl-homocysteine + H+  (cytosol)
   Genes: hyd:PK28_09045 or stea:C0679_08215 or mos:AXE82_01225